One subsystem of KBase model GCF_001042405.1, a genome-scale metabolic model of Lactobacillus acetotolerans: 18 reactions and 3 genes.
The model file names no subsystems; reactions are grouped by the subsystem or pathway that their identifiers have in BiGG, VMH, KEGG or MetaCyc, so a group may be only a fragment of its pathway.

1. L-Glutamate:tRNA(Glu) ligase (AMP-forming), EC 6.1.1.17, 6.1.1.24
   ATP + L-Glutamate + tRNA-Glu → PPi + AMP + H+ + L-Glutamyl-tRNA-Glu  (cytosol)
   Genes: LBAT_RS02050
   KEGG R05578

2. Fe(II):oxygen oxidoreductase, EC 1.16.3.1
   O2 + 4 H+ + 4 Fe2+ ⇌ 2 H2O + 4 fe3  (cytosol)
   Genes: LBAT_RS06360 and LBAT_RS07970
   KEGG R00078

3. ATP:cobinamide Cobeta-adenosyltransferase, EC 2.5.1.17
   ATP + H+ + Cobinamide → Triphosphate + Adenosyl cobinamide  (cytosol)
   KEGG R07268

4. Adenosyl cobinamide kinase, EC 2.7.1.156
   ATP + Adenosyl cobinamide → ADP + H+ + Adenosyl cobinamide phosphate  (cytosol)
   KEGG R05221

5. Adenosyl cobinamide phosphate guanyltransferase, EC 2.7.7.62
   GTP + Adenosyl cobinamide phosphate → PPi + H+ + Adenosylcobinamide-GDP  (cytosol)
   KEGG R05222

6. Adenosylcobalamin 5'-phosphate synthase, EC 2.7.8.26
   alpha-Ribazole + Adenosylcobinamide-GDP → H+ + GMP + Calomide  (cytosol)
   KEGG R05223

7. 5-aminolevulinate hydro-lyase (adding 5-aminolevulinate and cyclizing; porphobilinogen-forming), EC 4.2.1.24
   2 5-Aminolevulinate → 2 H2O + H+ + Porphobilinogen  (cytosol)
   KEGG R00036

8. porphobilinogen:(4-[2-carboxyethyl]-3-[carboxymethyl]pyrrol-2-yl)methyltransferase (hydrolysing), EC 2.5.1.61, 4.3.1.8
   H2O + 4 Porphobilinogen → 4 NH3 + Hydroxymethylbilane  (cytosol)
   KEGG R00084

9. Hydroxymethylbilane hydro-lyase(cyclizing), EC 4.2.1.75
   Hydroxymethylbilane → H2O + UroporphyrinogenIII  (cytosol)
   KEGG R03165

10. S-Adenosyl-L-methionine:uroporphyrin-III C-methyltransferase, EC 2.1.1.107
   2 S-Adenosyl-L-methionine + UroporphyrinogenIII → 2 S-Adenosyl-homocysteine + H+ + Precorrin 2  (cytosol)
   KEGG R03194

11. S-Adenosyl-L-methionine:uroporphyrin-III C-methyltransferase, EC 1.3.1.76
   NAD + Precorrin 2 → NADH + 2 H+ + Sirohydrochlorin  (cytosol)
   KEGG R03947

12. S-Adenosyl-L-methionine:uroporphyrin-III C-methyltransferase, EC 4.99.1.4
   Sirohydrochlorin + Fe2+ → 2 H+ + Siroheme  (cytosol)
   KEGG R02864

13. Uroporphyrinogen-III carboxy-lyase, EC 4.1.1.37
   4 H+ + UroporphyrinogenIII → 4 CO2 + CoproporphyrinogenIII  (cytosol)
   KEGG R03197

14. Coproporphyrinogen:oxygen oxidoreductase(decarboxylating), EC 1.3.3.3
   O2 + 2 H+ + CoproporphyrinogenIII → 2 H2O + 2 CO2 + ProtoporphyrinogenIX  (cytosol)
   KEGG R03220

15. Protoporphyrinogen-IX:oxygen oxidoreductase, EC 1.3.3.4
   3 O2 + 2 ProtoporphyrinogenIX → 6 H2O + 2 Protoporphyrin  (cytosol)
   KEGG R03222

16. protoheme ferro-lyase (protoporphyrin-forming), EC 4.99.1.1
   Protoporphyrin + Fe2+ → Heme + 2 H+  (cytosol)
   KEGG R00310

17. Nicotinate-nucleotide:dimethylbenzimidazole phospho-D-ribosyltransferase, EC 2.4.2.21
   Nicotinate ribonucleotide + Dimethylbenzimidazole → H+ + Niacin + alpha-Ribazole 5'-phosphate  (cytosol)
   KEGG R04148

18. alpha-ribazole 5-phosphate phosphatase, EC 3.1.3.73
   H2O + alpha-Ribazole 5'-phosphate → Phosphate + alpha-Ribazole  (cytosol)
   KEGG R04594

Genes: LBAT_RS02050, LBAT_RS06360, LBAT_RS07970

Subsystem: Porphyrin and chlorophyll metabolism